Pathway: Lipoarabinomannan (LAM) biosynthesis - Mycobacterium tuberculosis BT2
KEGG pathway mtuu00571
Organism: Mycobacterium tuberculosis BT2 (Prokaryotes > Bacteria > Actinomycetota > Mycobacterium)
The steps and any description are KEGG's general ones. This genome's genes are matched to them by orthology.
Class: Metabolism > Glycan biosynthesis and metabolism

Lipoarabinomannan (LAM), as well as structurally related lipomannan (LM) and phosphatidylinositol mannosides (PIMs), are major glycolipids found on the mycobacterial cell wall. LAM is synthesized from phosphatidylinositol (PI) and in a biochemical pathway of PI => PIMs => LM =>LAM. Structually, LAM and LM are an extension of PIMs containing an alpha1,6-linked mannan core with alpha1,2-monomannose side chains. The mannan core of LAM is in turn arabinosylated by a linear alpha1,5-linked Araf backbone, punctutated by alpha1,3-linked branching. LAM can be substituted by several capping motifs, which determine the ability of LAM to modulate the immune response through the interaction with different receptors containing C-type lectins (map04625). It has been shown that the immunomodulatory properties of LAM and related glycolipids contribute to the survival of Mycobacteriaum tuberculosis, the causative agent of tuberculosis (map05152).

## Reactions
* beta-D-Mannosylphosphodecaprenol + Triacylated phosphatidyl-myo-inositol tetramannoside => Triacylated phosphatidyl-myo-inositol pentamannoside. beta-D-Mannosylphosphodecaprenol + Triacylated phosphatidyl-myo-inositol tetramannoside <=> Decaprenol phosphate + Triacylated phosphatidyl-myo-inositol pentamannoside (R11997, EC 2.4.1.-). Catalysed by alpha-1,2-mannosyltransferase: pimE (HKBT2_1241).
* beta-D-Mannosylphosphodecaprenol + Tetraacylated phosphatidyl-myo-inositol tetramannoside => Tetraacylated phosphatidyl-myo-inositol pentamannoside. beta-D-Mannosylphosphodecaprenol + Tetraacylated phosphatidyl-myo-inositol tetramannoside <=> Decaprenol phosphate + Tetraacylated phosphatidyl-myo-inositol pentamannoside (R11998, EC 2.4.1.-). Catalysed by alpha-1,2-mannosyltransferase: pimE.
* GDP-D-mannose + 1-Phosphatidyl-D-myo-inositol => Phosphatidyl-myo-inositol monomannoside. GDP-D-mannose + 1-Phosphatidyl-D-myo-inositol <=> GDP + Phosphatidyl-myo-inositol monomannoside (R12038, EC 2.4.1.345). Catalysed by phosphatidyl-myo-inositol alpha-mannosyltransferase: pimA (HKBT2_2756).
* Phosphatidyl-myo-inositol monomannoside => Triacylated phosphatidyl-myo-inositol monomannoside. Acyl-CoA + Phosphatidyl-myo-inositol monomannoside <=> CoA + Triacylated phosphatidyl-myo-inositol monomannoside (R12039, EC 2.3.1.265). Catalysed by phosphatidylinositol dimannoside acyltransferase: HKBT2_2757.
* Triacylated phosphatidyl-myo-inositol monomannoside => Triacylated phosphatidyl-myo-inositol dimannoside. GDP-D-mannose + Triacylated phosphatidyl-myo-inositol monomannoside <=> GDP + Triacylated phosphatidyl-myo-inositol dimannoside (R12041, EC 2.4.1.346). Catalysed by phosphatidyl-myo-inositol dimannoside synthase: HKBT2_2309.
* Phosphatidyl-myo-inositol monomannoside => Phosphatidyl-myo-inositol dimannoside. GDP-D-mannose + Phosphatidyl-myo-inositol monomannoside <=> GDP + Phosphatidyl-myo-inositol dimannoside (R12040, EC 2.4.1.346). Catalysed by phosphatidyl-myo-inositol dimannoside synthase: HKBT2_2309.
* Phosphatidyl-myo-inositol dimannoside => Triacylated phosphatidyl-myo-inositol dimannoside. Acyl-CoA + Phosphatidyl-myo-inositol dimannoside <=> CoA + Triacylated phosphatidyl-myo-inositol dimannoside (R12042, EC 2.3.1.265). Catalysed by phosphatidylinositol dimannoside acyltransferase: HKBT2_2757.

## Other genes on the map
* HKBT2_1731: putative transmembrane protein [K14340; EC 2.4.1.-]
* HKBT2_2294: putative integral membrane protein [K14337; EC 2.4.1.-]
* HKBT2_1560: putative integral membrane protein [K14339; EC 2.4.1.-]
* HKBT2_2302: putative integral membrane protein [K13671; EC 2.4.1.-]
* embC (HKBT2_4015): arabinosyl transferase C [K11387; EC 2.4.2.-]
* HKBT2_4027: putative transmembrane protein [K13687; EC 2.4.2.-]
* HKBT2_2819: putative integral membrane protein [K16647; EC 2.4.2.47]
* HKBT2_0252: hypothetical protein [K16648; EC 2.4.2.-]
* HKBT2_0565: hypothetical protein [K23176]
